Exchange and demand reactions in Streptococcus suis BM407
Subsystem of 568814.3 (emmamglass/PATHGENN), a genome-scale metabolic model of Streptococcus suis BM407. It holds 44 reactions.

Boundary reactions, extracellular, both ways: Na+; Co2+; Mn2+; Fe2+; L-Glutamate; Cytosine; L-Leucine; Ca2+; Pyridoxol; L-Isoleucine; Mg; L-Valine; Phosphate; L-Tyrosine; K+; L-Tryptophan; PAN; Cl-; Folate; Riboflavin; L-Lysine; L-Cysteine; Thyminose; L-Proline; L-Histidine; BIOT; HYXN; L-Arginine; L-Methionine; Nicotinamide; L-Alanine; L-Asparagine; L-Aspartate; L-Glutamine; Glycine; L-Phenylalanine; L-Serine; L-Threonine; D-Glucose.

Boundary reactions, cytosol, both ways: H2CO3; NH3; Sulfite; Stachyose.

Boundary reactions, cytosol, leaves the system: Biomass.